1262929.0 (lanl/friendlyNets): Porphyrin and chlorophyll metabolism
Organism: Prevotella sp. CAG:520
16 reactions and 3 genes.
The model file names no subsystems; reactions are grouped by the subsystem or pathway that their identifiers have in BiGG, VMH, KEGG or MetaCyc, so a group may be only a fragment of its pathway.

- Cob(I)yrinate diamide + ATP + H+ -> Triphosphate + Adenosyl cobyrinate diamide in the cytosol. ATP:cob(I)yrinic acid-a,c-diamide Cobeta-adenosyltransferase (EC 2.5.1.17), encoded by CDB04485.1.
- tRNA-Glu + ATP + L-Glutamate -> L-Glutamyl-tRNA-Glu + PPi + AMP + H+ in the cytosol. L-Glutamate:tRNA(Glu) ligase (AMP-forming) (EC 6.1.1.17, 6.1.1.24), encoded by CDB05694.1.
- Cobinamide + ATP + H+ -> Adenosyl cobinamide + Triphosphate in the cytosol. ATP:cobinamide Cobeta-adenosyltransferase (EC 2.5.1.17), encoded by CDB04485.1.
- ATP + Adenosyl cobinamide -> Adenosyl cobinamide phosphate + ADP + H+ in the cytosol. Adenosyl cobinamide kinase (EC 2.7.1.156), no gene assigned.
- GTP + Adenosyl cobinamide phosphate -> Adenosylcobinamide-GDP + PPi + H+ in the cytosol. Adenosyl cobinamide phosphate guanyltransferase (EC 2.7.7.62), no gene assigned.
- alpha-Ribazole + Adenosylcobinamide-GDP -> H+ + GMP + Calomide in the cytosol. Adenosylcobalamin 5'-phosphate synthase (EC 2.7.8.26), no gene assigned.
- ATP + Cbl -> Calomide + Triphosphate in the cytosol. ATP:cob(I)alamin Co-beta-adenosyltransferase (EC 2.5.1.17), encoded by CDB04485.1.
- 2 5-Aminolevulinate -> 2 H2O + H+ + Porphobilinogen in the cytosol. 5-aminolevulinate hydro-lyase (adding 5-aminolevulinate and cyclizing; porphobilinogen-forming) (EC 4.2.1.24), no gene assigned.
- 4 Porphobilinogen + H2O -> 4 NH3 + Hydroxymethylbilane in the cytosol. porphobilinogen:(4-[2-carboxyethyl]-3-[carboxymethyl]pyrrol-2-yl)methyltransferase (hydrolysing) (EC 2.5.1.61, 4.3.1.8), no gene assigned.
- Hydroxymethylbilane <-> UroporphyrinogenIII + H2O in the cytosol. Hydroxymethylbilane hydro-lyase(cyclizing) (EC 4.2.1.75), encoded by CDB05550.1.
- 2 S-Adenosyl-L-methionine + UroporphyrinogenIII -> 2 S-Adenosyl-homocysteine + H+ + Precorrin 2 in the cytosol. S-Adenosyl-L-methionine:uroporphyrin-III C-methyltransferase (EC 2.1.1.107), no gene assigned.
- Precorrin 2 + NAD -> Sirohydrochlorin + NADH + 2 H+ in the cytosol. S-Adenosyl-L-methionine:uroporphyrin-III C-methyltransferase (EC 1.3.1.76), no gene assigned.
- Sirohydrochlorin + Fe2+ -> 2 H+ + Siroheme in the cytosol. S-Adenosyl-L-methionine:uroporphyrin-III C-methyltransferase (EC 4.99.1.4), no gene assigned.
- Nicotinate ribonucleotide + Dimethylbenzimidazole -> H+ + Niacin + alpha-Ribazole 5'-phosphate in the cytosol. Nicotinate-nucleotide:dimethylbenzimidazole phospho-D-ribosyltransferase (EC 2.4.2.21), no gene assigned.
- alpha-Ribazole 5'-phosphate + H2O -> alpha-Ribazole + Phosphate in the cytosol. alpha-ribazole 5-phosphate phosphatase (EC 3.1.3.73), no gene assigned.
- 7(1)-Hydroxychlorophyll a + NADP -> Chlorophyll b + NADPH + H+ in the cytosol. 7(1)-hydroxychlorophyll-a:NADP+ oxidoreductase (EC 1.1.1.294), no gene assigned.